A KEGG organism pathway
Organism: Klebsiella pneumoniae PMK1 (Prokaryotes > Bacteria > Enterobacteria > Klebsiella)
The steps and any description are KEGG's general ones. This genome's genes are matched to them by orthology.

## Reaction sequence 1
Step 1: Catechol => cis,cis-Muconate. Catechol + Oxygen <=> cis,cis-Muconate (R00817, EC 1.13.11.1). Catalysed by catechol 1,2-dioxygenase: catA (PMK1_04214).
Step 2: cis,cis-Muconate <=> (S)-5-Oxo-2,5-dihydrofuran-2-acetate (R06989, EC 5.5.1.1). Catalysed by muconate cycloisomerase: catB (PMK1_04216).
Step 3: (S)-5-Oxo-2,5-dihydrofuran-2-acetate <=> 2-Oxo-2,3-dihydrofuran-5-acetate (R06990, EC 5.3.3.4). Catalysed by muconolactone D-isomerase: catC (PMK1_04215).
Step 4: 2-Oxo-2,3-dihydrofuran-5-acetate => 3-Oxoadipate. 2-Oxo-2,3-dihydrofuran-5-acetate + H2O <=> 3-Oxoadipate (R02991, EC 3.1.1.24). Catalysed by 3-oxoadipate enol-lactonase: catD_2 (PMK1_03861).

## Further reactions
- Cyclohexane-1-carboxylate => trans-4-Hydroxycyclohexanecarboxylate. Cyclohexane-1-carboxylate + 2 Reduced ferredoxin + Oxygen + 2 H+ <=> trans-4-Hydroxycyclohexanecarboxylate + 2 Oxidized ferredoxin + H2O (R13327, EC 1.14.15.40). Catalysed by ferredoxin, 2Fe-2S: fdx (PMK1_00354).
- 2-Hydroxy-2,4-pentadienoate => 4-Hydroxy-2-oxopentanoate. 2-Hydroxy-2,4-pentadienoate + H2O <=> 4-Hydroxy-2-oxopentanoate (R02601, EC 4.2.1.80). Catalysed by 2-keto-4-pentenoate hydratase: mhpD (PMK1_04483).
- 4-Hydroxy-2-oxopentanoate => Acetaldehyde + Pyruvate. Acetaldehyde + Pyruvate <=> 4-Hydroxy-2-oxopentanoate (R00750, EC 4.1.3.39). Catalysed by 4-hydroxy 2-oxovalerate aldolase: mhpE (PMK1_04481).
- Acetaldehyde <=> Acetyl-CoA. Acetaldehyde + CoA + NAD+ <=> Acetyl-CoA + NADH + H+ (R00228, EC 1.2.1.10). Catalysed by acetaldehyde dehydrogenase: mhpF (PMK1_04482).
- 2-Hydroxymuconate <=> gamma-Oxalocrotonate (R03966, EC 5.3.2.6). Catalysed by 4-oxalocrotonate tautomerase: pptA (PMK1_04235).
- 3-Oxoadipate => 3-Oxoadipyl-CoA. Succinyl-CoA + 3-Oxoadipate <=> Succinate + 3-Oxoadipyl-CoA (R02990, EC 2.8.3.6). Catalysed by 3-oxoadipate CoA-transferase, alpha subunit: pcaI (PMK1_03857); 3-oxoadipate CoA-transferase, beta subunit: pcaJ (PMK1_03858).
- 3-Oxoadipyl-CoA => Succinyl-CoA + Acetyl-CoA. Succinyl-CoA + Acetyl-CoA <=> CoA + 3-Oxoadipyl-CoA (R00829, EC 2.3.1.16, 2.3.1.174). Catalysed by acetyl-CoA acyltransferase: fadI (PMK1_00221), fadA (PMK1_01826); 3-oxoadipyl-CoA thiolase: pcaF (PMK1_03859).
- 3,4-Dihydroxybenzoate => 3-Carboxy-cis,cis-muconate. 3,4-Dihydroxybenzoate + Oxygen <=> 3-Carboxy-cis,cis-muconate (R01631, EC 1.13.11.3). Catalysed by protocatechuate 3,4-dioxygenase, alpha subunit: pcaG (PMK1_04292); protocatechuate 3,4-dioxygenase, beta subunit: pcaH (PMK1_04291).
- 3-Carboxy-cis,cis-muconate => 2-Carboxy-2,5-dihydro-5-oxofuran-2-acetate. 2-Carboxy-2,5-dihydro-5-oxofuran-2-acetate <=> 3-Carboxy-cis,cis-muconate (R03307, EC 5.5.1.2). Catalysed by 3-carboxy-cis,cis-muconate cycloisomerase: pcaB (PMK1_03860).
- 2-Carboxy-2,5-dihydro-5-oxofuran-2-acetate <=> 2-Oxo-2,3-dihydrofuran-5-acetate. 2-Carboxy-2,5-dihydro-5-oxofuran-2-acetate <=> 2-Oxo-2,3-dihydrofuran-5-acetate + CO2 (R03470, EC 4.1.1.44). Catalysed by 4-carboxymuconolactone decarboxylase: PMK1_00796, PMK1_01727, PMK1_03862, PMK1_03974.
- Parapyruvate => Pyruvate. Parapyruvate <=> 2 Pyruvate (R00008, EC 4.1.3.17). Catalysed by 4-hydroxy-4-methyl-2-oxoglutarate aldolase: galC (PMK1_01554).
- 4-Hydroxybenzoate <=> 3,4-Dihydroxybenzoate. 4-Hydroxybenzoate + Oxygen + NADPH + H+ <=> 3,4-Dihydroxybenzoate + NADP+ + H2O (R01298, EC 1.14.13.2). Catalysed by p-hydroxybenzoate 3-monooxygenase: pobA (PMK1_02276).
- 3-Hydroxypimeloyl-CoA => 3-Oxopimeloyl-CoA. 3-Hydroxypimeloyl-CoA + NAD+ <=> 3-Oxopimeloyl-CoA + NADH + H+ (R05305, EC 1.1.1.35). Catalysed by 3-hydroxyacyl-CoA dehydrogenase / enoyl-CoA hydratase / 3-hydroxybutyryl-CoA epimerase: fadJ (PMK1_00220); 3-hydroxyacyl-CoA dehydrogenase / enoyl-CoA hydratase / 3-hydroxybutyryl-CoA epimerase / enoyl-CoA isomerase: fadB (PMK1_01827).
- 3-Oxopimeloyl-CoA => Glutaryl-CoA. 3-Oxopimeloyl-CoA + CoA <=> Glutaryl-CoA + Acetyl-CoA (R05586, EC 2.3.1.16). Catalysed by acetyl-CoA acyltransferase: fadI, fadA.
- Crotonoyl-CoA => (S)-3-Hydroxybutanoyl-CoA. (S)-3-Hydroxybutanoyl-CoA <=> Crotonoyl-CoA + H2O (R03026, EC 4.2.1.17). Catalysed by enoyl-CoA hydratase: paaF (PMK1_03792); 3-hydroxyacyl-CoA dehydrogenase / enoyl-CoA hydratase / 3-hydroxybutyryl-CoA epimerase: fadJ; 3-hydroxyacyl-CoA dehydrogenase / enoyl-CoA hydratase / 3-hydroxybutyryl-CoA epimerase / enoyl-CoA isomerase: fadB.
- (S)-3-Hydroxybutanoyl-CoA => Acetoacetyl-CoA. (S)-3-Hydroxybutanoyl-CoA + NADP+ <=> Acetoacetyl-CoA + NADPH + H+ (R01976, EC 1.1.1.157). Catalysed by 3-hydroxybutyryl-CoA dehydrogenase: paaH (PMK1_03794), mmgB (PMK1_04417).
- Acetoacetyl-CoA => Acetyl-CoA. 2 Acetyl-CoA <=> CoA + Acetoacetyl-CoA (R00238, EC 2.3.1.16, 2.3.1.9). Catalysed by acetyl-CoA C-acetyltransferase: thlA_1 (PMK1_00750), thlA_2 (PMK1_04026), thlA_3 (PMK1_04416); acetyl-CoA acyltransferase: fadI, fadA.
- Glutaconyl-1-CoA => Crotonoyl-CoA. Glutaconyl-1-CoA <=> Crotonoyl-CoA + CO2 (R03028, EC 1.3.8.6, 7.2.4.5). Catalysed by carboxybiotin decarboxylase: oadB (PMK1_01144).
- (1E)-4-Oxobut-1-ene-1,2,4-tricarboxylate => 4-Carboxy-4-hydroxy-2-oxoadipate. 4-Carboxy-4-hydroxy-2-oxoadipate <=> (1E)-4-Oxobut-1-ene-1,2,4-tricarboxylate + H2O (R04478, EC 4.2.1.83). Catalysed by 4-oxalomesaconate hydratase: galB (PMK1_01555).
- 4-Carboxy-4-hydroxy-2-oxoadipate <=> Oxaloacetate + Pyruvate (R00350, EC 4.1.3.17). Catalysed by 4-hydroxy-4-methyl-2-oxoglutarate aldolase: galC.
- (1E)-4-Oxobut-1-ene-1,2,4-tricarboxylate <=> (1E,3E)-4-Hydroxybuta-1,3-diene-1,2,4-tricarboxylate (R07839, EC 5.3.2.8). Catalysed by 4-oxalomesaconate tautomerase: galD (PMK1_01553).
- Benzoate => (1R,6S)-1,6-Dihydroxycyclohexa-2,4-diene-1-carboxylate. Benzoate + NADH + H+ + Oxygen <=> (1R,6S)-1,6-Dihydroxycyclohexa-2,4-diene-1-carboxylate + NAD+ (R05621, EC 1.14.12.10). Catalysed by benzoate/toluate 1,2-dioxygenase subunit alpha: cbdA_2 (PMK1_04213); benzoate/toluate 1,2-dioxygenase subunit beta: cbdB (PMK1_04212); benzoate/toluate 1,2-dioxygenase reductase component: benC (PMK1_04211).
- (1R,6S)-1,6-Dihydroxycyclohexa-2,4-diene-1-carboxylate => Catechol. (1R,6S)-1,6-Dihydroxycyclohexa-2,4-diene-1-carboxylate + NAD+ <=> Catechol + NADH + CO2 + H+ (R00813, EC 1.3.1.25). Catalysed by dihydroxycyclohexadiene carboxylate dehydrogenase: lvr (PMK1_04210).
- Benzoate => (1R,6S)-1,6-Dihydroxycyclohexa-2,4-diene-1-carboxylate. Benzoate + NADPH + H+ + Oxygen <=> (1R,6S)-1,6-Dihydroxycyclohexa-2,4-diene-1-carboxylate + NADP+ (R05622, EC 1.14.12.10). Catalysed by benzoate/toluate 1,2-dioxygenase subunit alpha: cbdA_2; benzoate/toluate 1,2-dioxygenase subunit beta: cbdB; benzoate/toluate 1,2-dioxygenase reductase component: benC.
- 2,6-Dihydroxybenzoate => Resorcinol. 2,6-Dihydroxybenzoate <=> Resorcinol + CO2 (R11353, EC 4.1.1.103). Catalysed by gamma-resorcylate decarboxylase: PMK1_01765.

The pathway described above: Benzoate degradation - Klebsiella pneumoniae PMK1
KEGG pathway kpx00362
Class: Metabolism > Xenobiotics biodegradation and metabolism

## Modules complete in this genome
- Benzoate degradation, benzoate => catechol / methylbenzoate => methylcatechol (M00551)
- Catechol ortho-cleavage, catechol => 3-oxoadipate (M00568)
